One subsystem of SRR9206222.asm1 (Gibbons-Lab/2021_microbiome_course_data), a genome-scale metabolic model of an organism or community that the file does not name: 6 reactions and 7 genes.
The model file names no subsystems; reactions are grouped by the subsystem or pathway that their identifiers have in BiGG, VMH, KEGG or MetaCyc, so a group may be only a fragment of its pathway.

reaction | equation | compartment | EC | gene rule | PMID
Acyl-CoA dehydrogenase (butanoyl-CoA) | Crotonoyl-CoA + H+ + NADH → Butanoyl-CoA + NAD+ | cytosol | 1.3.1.44, 1.3.1.9, 1.3.99.2 | k141_74_17 | -
Acyl-CoA dehydrogenase (hexanoyl-CoA) | H+ + Trans-Hex-2-enoyl-CoA + NADH ⇌ Hexanoyl-CoA (n-C6:0CoA) + NAD+ | cytosol | 1.3.1.44 | k141_74_17 | -
Acyl-CoA dehydrogenase (octanoyl-CoA) | NAD+ + Octanoyl-CoA (n-C8:0CoA) ⇌ H+ + NADH + Trans-Oct-2-enoyl-CoA | cytosol | 1.3.99.3 | k141_74_17 | -
Fatty acid  CoA ligase  tetradecanoate | ATP + CoA + Tetradecanoate (n-C14:0) → AMP + Diphosphate + Tetradecanoyl-CoA (n-C14:0CoA) | cytosol | - | k141_34_100 or k141_34_53 or k141_60_125 or k141_83_9 or k141_98_88 | -
Acyl-CoA dehydrogenase (tetradecanoyl-CoA) | NAD+ + Tetradecanoyl-CoA (n-C14:0CoA) ⇌ H+ + NADH + Trans-Tetradec-2-enoyl-CoA | cytosol | 1.3.99.3 | k141_74_17 | -
HBCH | (S)-3-Hydroxybutanoyl-CoA + 4 H+ → Crotonyl-CoA + H2O | cytosol | - | k141_54_120 | -

Subsystem: Fatty Acid Degradation